Cardiolipin Biosynthesis CL(16:0/18:0/20:5(5Z,8Z,11Z,14Z,17Z)/22:5(4Z,7Z,10Z,13Z,16Z)) (SMP0206023)

Organism: Homo sapiens
Category: Metabolic

Summary
Cardiolipin (CL) is an important component of the inner mitochondrial membrane where it constitutes about 20% of the total lipid composition. It is essential for the optimal function of numerous enzymes that are involved in mitochondrial energy metabolism (Wikipedia). Cardiolipin biosynthesis occurs mainly in the mitochondria, but there also exists an alternative synthesis route for CDP-diacylglycerol that takes place in the endoplasmic reticulum. This second route may supplement this pathway. All membrane-localized enzymes are coloured dark green in the image. First, dihydroxyacetone phosphate (or glycerone phosphate) from glycolysis is used by the cytosolic enzyme glycerol-3-phosphate dehydrogenase [NAD(+)] to synthesize sn-glycerol 3-phosphate. Second, the mitochondrial outer membrane enzyme glycerol-3-phosphate acyltransferase esterifies an acyl-group to the sn-1 position of sn-glycerol 3-phosphate to form 1-acyl-sn-glycerol 3-phosphate (lysophosphatidic acid or LPA). Third, the enzyme 1-acyl-sn-glycerol-3-phosphate acyltransferase converts LPA into phosphatidic acid (PA or 1,2-diacyl-sn-glycerol 3-phosphate) by esterifying an acyl-group to the sn-2 position of the glycerol backbone. PA is then transferred to the inner mitochondrial membrane to continue cardiolipin synthesis. Fourth, magnesium-dependent phosphatidate cytidylyltransferase catalyzes the conversion of PA into CDP-diacylglycerol. Fifth, CDP-diacylglycerol--glycerol-3-phosphate 3-phosphatidyltransferase synthesizes phosphatidylglycerophosphate (PGP). Sixth, phosphatidylglycerophosphatase and protein-tyrosine phosphatase dephosphorylates PGP to form phosphatidylglycerol (PG). Last, cardiolipin synthase catalyzes the synthesis of cardiolipin by transferring a phosphatidyl group from a second CDP-diacylglycerol to PG. It requires a divalent metal cation cofactor.

References
PMID 16678169, PMID 21173190, PMID 22409430, PMID 16460752, PMID 24549054, PMID 7772607, PMID 14702039, PMID 17974005